2775506928_genes (wtscott31/megasphaera-mjr8396c-gem): ansatrienin biosynthesis
Organism: an organism or community that the file does not name
6 reactions and 3 genes.

1. alanine racemase, EC 5.1.1.10, 5.1.1.1
   L-Alanine ⇌ D-Alanine  (cytosol)
   Genes: 2776383064 or 2776383345 or 2776383406
   KEGG R00401; MetaNetX MNXR95693

2. glutamine racemase, EC 5.1.1.10, 5.1.1.1
   L-Glutamine ⇌ D-Glutamine  (cytosol)
   Genes: 2776383064 or 2776383345 or 2776383406
   KEGG R00579; MetaNetX MNXR106589

3. serine racemase, EC 5.1.1.10, 5.1.1.1
   L-Serine ⇌ D-Serine  (cytosol)
   Genes: 2776383064 or 2776383345 or 2776383406
   KEGG R00589; MetaNetX MNXR104348

4. ornithine racemase, EC 5.1.1.10, 5.1.1.1
   Ornithine ⇌ D-Ornithine  (cytosol)
   Genes: 2776383064 or 2776383345 or 2776383406
   KEGG R00672; MetaNetX MNXR106636

5. 2-Amino-3-mercaptopropionic acid racemase, EC 5.1.1.10, 5.1.1.1
   L-Cysteine ⇌ D-Cysteine  (cytosol)
   Genes: 2776383064 or 2776383345 or 2776383406
   KEGG R00903; MetaNetX MNXR106740

6. amino-acid racemase, EC 5.1.1.10, 5.1.1.1
   L-Amino acid ⇌ D-Amino acid  (cytosol)
   Genes: 2776383064 or 2776383345 or 2776383406
   KEGG R01265; MetaNetX MNXR106895

Genes: 2776383064, 2776383345, 2776383406